One subsystem of EMBL GEMs Dechlorosoma suillum PS, a genome-scale metabolic model of Dechlorosoma suillum PS: 24 reactions and 2 genes.
The model file names no subsystems; reactions are grouped by the subsystem or pathway that their identifiers have in BiGG, VMH, KEGG or MetaCyc, so a group may be only a fragment of its pathway.

- (R)-3-Hydroxydecanoyl-[acyl-carrier protein] + CoA ⇌ Acyl carrier protein + (R)-Hydroxydecanoyl-CoA in the cytosol. 3 Hydroxyacyl ACPCoA Transacylase, no gene assigned.
- (R)-3-Hydroxydodecanoyl-[acyl-carrier protein] + CoA ⇌ Acyl carrier protein + (R)-3-Hydroxydodecanoyl-CoA in the cytosol. 3 Hydroxyacyl ACPCoA Transacylase, no gene assigned.
- (R)-3-Hydroxytetradecanoyl-[acyl-carrier protein] + CoA ⇌ Acyl carrier protein + (R)-3-hydroxytetradecanoyl-coa in the cytosol. 3 Hydroxyacyl ACPCoA Transacylase, no gene assigned.
- (R)-3-Hydroxyhexanoyl-[acyl-carrier protein] + CoA ⇌ Acyl carrier protein + (R)-Hydroxyhexanoyl-CoA in the cytosol. 3 Hydroxyacyl ACPCoA Transacylase, no gene assigned.
- (R)-3-Hydroxyoctanoyl-[acyl-carrier protein] + CoA ⇌ Acyl carrier protein + (R)-Hydroxyoctanoyl-CoA in the cytosol. 3 Hydroxyacyl ACPCoA Transacylase, no gene assigned.
- (R)-Hydroxyoctanoyl-CoA + Medium-chain length Polyhydroxyalkanoate growing. → CoA + C8:0-Medium-chain length Polyhydroxyalkanoate. in the cytosol. PHAPC80, encoded by WP_014237571.1.
- CoA + C8:0-Medium-chain length Polyhydroxyalkanoate. → (R)-Hydroxyoctanoyl-CoA + Medium-chain length Polyhydroxyalkanoate growing. in the cytosol. DPHAPC80, no gene assigned.
- 3-Oxooctanoyl-CoA + H+ + NADPH ⇌ NADP+ + (R)-Hydroxyoctanoyl-CoA in the cytosol. 3R  3 Hydroxyacyl CoANADP oxidoreductase (EC 1.1.1.36), encoded by WP_014237500.1.
- (R)-Hydroxydecanoyl-CoA + Medium-chain length Polyhydroxyalkanoate growing. → CoA + C10:0-Medium-chain length Polyhydroxyalkanoate. in the cytosol. PHAPC100, encoded by WP_014237571.1.
- CoA + C10:0-Medium-chain length Polyhydroxyalkanoate. → (R)-Hydroxydecanoyl-CoA + Medium-chain length Polyhydroxyalkanoate growing. in the cytosol. DPHAPC100, no gene assigned.
- 3-Oxodecanoyl-CoA + H+ + NADPH ⇌ NADP+ + (R)-Hydroxydecanoyl-CoA in the cytosol. 3R  3 Hydroxyacyl CoANADP oxidoreductase (EC 1.1.1.36), encoded by WP_014237500.1.
- (R)-3-Hydroxydodecanoyl-CoA + Medium-chain length Polyhydroxyalkanoate growing. → CoA + C12:0-Medium-chain length Polyhydroxyalkanoate. in the cytosol. PHAPC120, encoded by WP_014237571.1.
- CoA + C12:0-Medium-chain length Polyhydroxyalkanoate. → (R)-3-Hydroxydodecanoyl-CoA + Medium-chain length Polyhydroxyalkanoate growing. in the cytosol. DPHAPC120, no gene assigned.
- 3-Oxododecanoyl-CoA + H+ + NADPH ⇌ NADP+ + (R)-3-Hydroxydodecanoyl-CoA in the cytosol. R  Hydroxyacyl CoANADP oxidoreductase, encoded by WP_014237500.1.
- (R)-Hydroxydodecanoyl-5-en-CoA + Medium-chain length Polyhydroxyalkanoate growing. → CoA + C12:1-Medium-chain length Polyhydroxyalkanoate. in the cytosol. PHAPC121, encoded by WP_014237571.1.
- CoA + C12:1-Medium-chain length Polyhydroxyalkanoate. → (R)-Hydroxydodecanoyl-5-en-CoA + Medium-chain length Polyhydroxyalkanoate growing. in the cytosol. DPHAPC121, no gene assigned.
- (R)-3-hydroxytetradecanoyl-coa + Medium-chain length Polyhydroxyalkanoate growing. → CoA + C14:0-Medium-chain length Polyhydroxyalkanoate. in the cytosol. PHAPC140, encoded by WP_014237571.1.
- CoA + C14:0-Medium-chain length Polyhydroxyalkanoate. → (R)-3-hydroxytetradecanoyl-coa + Medium-chain length Polyhydroxyalkanoate growing. in the cytosol. DPHAPC140, no gene assigned.
- 3-Oxotetradecanoyl-CoA + H+ + NADPH ⇌ NADP+ + (R)-3-hydroxytetradecanoyl-coa in the cytosol. 3R  3 Hydroxyacyl CoANADP oxidoreductase (EC 1.1.1.36), encoded by WP_014237500.1.
- (R)-3-hydroxy-cis-myristol-7-eoyl-CoA + Medium-chain length Polyhydroxyalkanoate growing. → CoA + C14:1-Medium-chain length Polyhydroxyalkanoate. in the cytosol. PHAPC141, encoded by WP_014237571.1.
- CoA + C14:1-Medium-chain length Polyhydroxyalkanoate. → (R)-3-hydroxy-cis-myristol-7-eoyl-CoA + Medium-chain length Polyhydroxyalkanoate growing. in the cytosol. DPHAPC141, no gene assigned.
- (R)-Hydroxyhexanoyl-CoA + Medium-chain length Polyhydroxyalkanoate growing. → CoA + C6:0-Medium-chain length Polyhydroxyalkanoate in the cytosol. PHAPC60, encoded by WP_014237571.1.
- CoA + C6:0-Medium-chain length Polyhydroxyalkanoate → (R)-Hydroxyhexanoyl-CoA + Medium-chain length Polyhydroxyalkanoate growing. in the cytosol. DPHAPC60, no gene assigned.
- 3-Oxohexanoyl-CoA + H+ + NADPH ⇌ NADP+ + (R)-Hydroxyhexanoyl-CoA in the cytosol. 3R  3 Hydroxyacyl CoANADP oxidoreductase (EC 1.1.1.36), encoded by WP_014237500.1.

Genes: WP_014237571.1, WP_014237500.1

Subsystem: PHAs Metabolism